Model Exported from COBRA Toolbox (emilpaulitz/PCM): MetaCyc:thiazole component of thiamine diphosphate biosynthesis III
Organism: an organism or community that the file does not name
4 reactions and 1 gene.

1. NAD+:glycine ADP-D-ribosyltransferase (dehydroalanine-producing) (R10685), EC 2.4.2.60
   Glycine + H+, proton + [Protein]-L-cysteine + Nicotinamide adenine dinucleotide + 1.22095 prot_Q38814 -> 3 H2O, water + Nicotinamide + ADP-5-ethyl-4-methylthiazole-2-carboxylate + [Protein]-dehydroalanine  (chloroplast)
   Genes: At5g54770

2. R10711
   H2O, water + ADP-5-ethyl-4-methylthiazole-2-carboxylate + 1.21148 prot_Q38814 -> Adenosine 5-monophosphate + 2 H+, proton + 2-(2-Carboxy-4-methylthiazol-5-yl)ethyl phosphate  (chloroplast)
   Genes: At5g54770

3. (reversible) (R10711_REV)
   Adenosine 5-monophosphate + 2 H+, proton + 2-(2-Carboxy-4-methylthiazol-5-yl)ethyl phosphate + 0.730471 prot_Q38814 -> H2O, water + ADP-5-ethyl-4-methylthiazole-2-carboxylate  (chloroplast)
   Genes: At5g54770

4. unknown reaction; added to make thiamine phostphate biosynthesis possible (protCysRec_h)
   H+, proton + [Protein]-dehydroalanine + Hydrosulfide + 0.447474 prot_standard -> [Protein]-L-cysteine  (chloroplast)